A KEGG organism pathway
Organism: Dactylosporangium vinaceum NRRL B-16293 (Prokaryotes > Bacteria > Actinomycetota > Dactylosporangium)
Derived from the reference map by orthology, which does not show that the pathway is active here.

Reactions:
  O-Phospho-L-serine => N-[(2S)-2-Amino-2-carboxyethyl]-L-glutamate. O-Phospho-L-serine + L-Glutamate <=> N-[(2S)-2-Amino-2-carboxyethyl]-L-glutamate + Orthophosphate (R11705, EC 2.5.1.140). Catalysed by N-(2-amino-2-carboxyethyl)-L-glutamate synthase: sbnA (Dmats_33510).

The pathway described above: Biosynthesis of various antibiotics - Dactylosporangium vinaceum NRRL B-16293
KEGG pathway dmat00998
Class: Metabolism > Biosynthesis of other secondary metabolites
